# Cardiolipin Biosynthesis CL(18:1(9Z)/22:5(4Z,7Z,10Z,13Z,16Z)/22:6(4Z,7Z,10Z,13Z,16Z,19Z)/22:5(4Z,7Z,10Z,13Z,16Z)) (SMP0029197, PW030074)

Organism: Homo sapiens
Category: Metabolic

## Summary
Cardiolipin (CL) is an important component of the inner mitochondrial membrane where it constitutes about 20% of the total lipid composition. It is essential for the optimal function of numerous enzymes that are involved in mitochondrial energy metabolism. (Wikipedia) Cardiolipin biosynthesis occurs mainly in the mitochondria, but there also exists an alternative synthesis route for CDP-diacylglycerol that takes place in the endoplasmic reticulum. This second route may supplement this pathway. All membrane-localized enzymes are coloured dark green in the image. First, dihydroxyacetone phosphate (or glycerone phosphate) from glycolysis is used by the cytosolic enzyme glycerol-3-phosphate dehydrogenase [NAD(+)] to synthesize sn-glycerol 3-phosphate. Second, the mitochondrial outer membrane enzyme glycerol-3-phosphate acyltransferase esterifies an acyl-group to the sn-1 position of sn-glycerol 3-phosphate to form 1-acyl-sn-glycerol 3-phosphate (lysophosphatidic acid or LPA). Third, the enzyme 1-acyl-sn-glycerol-3-phosphate acyltransferase converts LPA into phosphatidic acid (PA or 1,2-diacyl-sn-glycerol 3-phosphate) by esterifying an acyl-group to the sn-2 position of the glycerol backbone. PA is then transferred to the inner mitochondrial membrane to continue cardiolipin synthesis. Fourth, magnesium-dependent phosphatidate cytidylyltransferase catalyzes the conversion of PA into CDP-diacylglycerol. Fifth, CDP-diacylglycerol--glycerol-3-phosphate 3-phosphatidyltransferase synthesizes phosphatidylglycerophosphate (PGP). Sixth, phosphatidylglycerophosphatase and protein-tyrosine phosphatase dephosphorylates PGP to form phosphatidylglycerol (PG). Last, cardiolipin synthase catalyzes the synthesis of cardiolipin by transferring a phosphatidyl group from a second CDP-diacylglycerol to PG. It requires a divalent metal cation cofactor.

## Steps
1. NADH + Dihydroxyacetone phosphate + Hydrogen Ion => NAD + Glycerol 3-phosphate; catalysed by Glycerol-3-phosphate dehydrogenase [NAD(+)], cytoplasmic (GPD1)
2. Oleoyl-CoA + Glycerol 3-phosphate => Coenzyme A + LPA(18:1(9Z)/0:0); catalysed by Glycerol-3-phosphate acyltransferase 1, mitochondrial (GPAM)
3. Osbondoyl-CoA + LPA(18:1(9Z)/0:0) => Coenzyme A + PA(18:1(9Z)/22:5(4Z,7Z,10Z,13Z,16Z)); catalysed by 1-acyl-sn-glycerol-3-phosphate acyltransferase epsilon (AGPAT5)
4. Cytidine triphosphate + PA(18:1(9Z)/22:5(4Z,7Z,10Z,13Z,16Z)) => CDP-DG(18:1(9Z)/22:5(4Z,7Z,10Z,13Z,16Z)) + Pyrophosphate; catalysed by Phosphatidate cytidylyltransferase 2 (CDS2); EC 2.7.7.41
5. CDP-DG(18:1(9Z)/22:5(4Z,7Z,10Z,13Z,16Z)) + Glycerol 3-phosphate => Cytidine monophosphate + PGP(18:1(9Z)/22:5(4Z,7Z,10Z,13Z,16Z)); catalysed by CDP-diacylglycerol--glycerol-3-phosphate 3-phosphatidyltransferase, mitochondrial (PGS1); EC 2.7.8.5
6. Water + PGP(18:1(9Z)/22:5(4Z,7Z,10Z,13Z,16Z)) => PG(18:1(9Z)/22:5(4Z,7Z,10Z,13Z,16Z)) + Phosphate; catalysed by Phosphatidylglycerophosphatase and protein-tyrosine phosphatase 1 (PTPMT1)
7. PG(18:1(9Z)/22:5(4Z,7Z,10Z,13Z,16Z)) + CDP-DG(22:6(4Z,7Z,10Z,13Z,16Z,19Z)/22:5(4Z,7Z,10Z,13Z,16Z)) => Cytidine monophosphate + CL(18:1(9Z)/22:5(4Z,7Z,10Z,13Z,16Z)/22:6(4Z,7Z,10Z,13Z,16Z,19Z)/22:5(4Z,7Z,10Z,13Z,16Z)); catalysed by Cardiolipin synthase (CRLS1)

## Linked pathways
Glycolysis via Dihydroxyacetone phosphate

## Proteins
Phosphatidate cytidylyltransferase 2 (CDS2, O95674); Cardiolipin synthase (CRLS1, Q9UJA2); CDP-diacylglycerol--glycerol-3-phosphate 3-phosphatidyltransferase, mitochondrial (PGS1, Q32NB8); Glycerol-3-phosphate acyltransferase 1, mitochondrial (GPAM, Q9HCL2); Glycerol-3-phosphate dehydrogenase [NAD(+)], cytoplasmic (GPD1, P21695); Phosphatidylglycerophosphatase and protein-tyrosine phosphatase 1 (PTPMT1, Q8WUK0); 1-acyl-sn-glycerol-3-phosphate acyltransferase epsilon (AGPAT5, Q9NUQ2)

## Metabolites
CDP-DG(18:1(9Z)/22:5(4Z,7Z,10Z,13Z,16Z)); CDP-DG(22:6(4Z,7Z,10Z,13Z,16Z,19Z)/22:5(4Z,7Z,10Z,13Z,16Z)); CL(18:1(9Z)/22:5(4Z,7Z,10Z,13Z,16Z)/22:6(4Z,7Z,10Z,13Z,16Z,19Z)/22:5(4Z,7Z,10Z,13Z,16Z)); Coenzyme A; Cytidine monophosphate; Cytidine triphosphate; Dihydroxyacetone phosphate; Glycerol 3-phosphate; Hydrogen Ion; LPA(18:1(9Z)/0:0); NAD; NADH; Oleoyl-CoA; Osbondoyl-CoA; PA(18:1(9Z)/22:5(4Z,7Z,10Z,13Z,16Z)); PG(18:1(9Z)/22:5(4Z,7Z,10Z,13Z,16Z)); PGP(18:1(9Z)/22:5(4Z,7Z,10Z,13Z,16Z)); Phosphate; Pyrophosphate; Water

## References
PMID 16678169, PMID 21173190, PMID 22409430, PMID 18238778, PMID 16460752, PMID 24549054, PMID 7772607, PMID 14702039, PMID 17974005